A KEGG organism pathway
Organism: Methanosarcina mazei Tuc01 (Prokaryotes > Archaea > Methanobacteriota > Methanosarcina)
Derived from the reference map by orthology, which does not show that the pathway is active here.
Only part of this genome's gene assignments is listed here.

[Genes]
MmTuc01_2679: Proteasome subunit alpha,archaeal [K03432; EC 3.4.25.1]
MmTuc01_0708: Proteasome subunit beta, archaeal [K03433; EC 3.4.25.1]

This pathway is Proteasome - Methanosarcina mazei Tuc01.
KEGG pathway mmaz03050
Class: Genetic Information Processing > Folding, sorting and degradation
